A KEGG organism pathway
Organism: Klebsiella pneumoniae subsp. pneumoniae ATCC 43816 KPPR1 (Prokaryotes > Bacteria > Enterobacteria > Klebsiella)
Genes are placed on KEGG's reference pathway by orthology. The organism may not use every step.

Reactions:
3-Oxo-OPC8-CoA => OPC6-CoA. OPC6-CoA + Acetyl-CoA <=> CoA + 3-Oxo-OPC8-CoA (R07891, EC 2.3.1.16). Catalysed by acetyl-CoA acyltransferase: fadA (VK055_3136), fadI (VK055_4789).
3-Oxo-OPC6-CoA => OPC4-CoA. OPC4-CoA + Acetyl-CoA <=> CoA + 3-Oxo-OPC6-CoA (R07895, EC 2.3.1.16). Catalysed by acetyl-CoA acyltransferase: fadA, fadI.
3-Oxo-OPC4-CoA => (+)-7-Isojasmonic acid CoA. (+)-7-Isojasmonic acid CoA + Acetyl-CoA <=> CoA + 3-Oxo-OPC4-CoA (R07899, EC 2.3.1.16). Catalysed by acetyl-CoA acyltransferase: fadA, fadI.
Phosphatidylcholine => (9Z,12Z,15Z)-Octadecatrienoic acid. Phosphatidylcholine + H2O <=> 1-Acyl-sn-glycero-3-phosphocholine + (9Z,12Z,15Z)-Octadecatrienoic acid (R07859, EC 3.1.1.4). Catalysed by phospholipase A1/A2: pldA (VK055_3159).
Phosphatidylcholine => (9Z,12Z,15Z)-Octadecatrienoic acid. Phosphatidylcholine + H2O <=> 2-Acyl-sn-glycero-3-phosphocholine + (9Z,12Z,15Z)-Octadecatrienoic acid (R07860, EC 3.1.1.32). Catalysed by phospholipase A1/A2: pldA.

This pathway is alpha-Linolenic acid metabolism - Klebsiella pneumoniae subsp. pneumoniae ATCC 43816 KPPR1.
KEGG pathway kpt00592
Class: Metabolism > Lipid metabolism
